Ubiquinone and other terpenoid-quinone biosynthesis in an organism or community that the file does not name
Subsystem of 1496.3067.PATRIC.KEGGprot.bhi (csbl/cdifficile_diet_interactions), a genome-scale metabolic model of an organism or community that the file does not name. It holds 15 reactions and 28 genes.
The model file names no subsystems; reactions are grouped by the subsystem or pathway that their identifiers have in BiGG, VMH, KEGG or MetaCyc, so a group may be only a fragment of its pathway.
The model names genes by KEGG entries, such as cdf:CD630_22000. These are probably homologs, not this organism's own genes.

- L-Tyrosine + 2-Oxoglutarate ⇌ p-hydroxyphenylpyruvate + L-Glutamate in the cytosol. Tyrosine Transaminase (EC 2.6.1.1, 2.6.1.5, 2.6.1.57), encoded by cdf:CD630_22000 or cdf:CD630_01070 or cdf:CD630_23820 or cdf:CD630_13390 or pdc:CDIF630_03092 or tep:TepRe1_2041 or cdf:CD630_15490 or mdv:C5Q96_00430.
- O2 + p-hydroxyphenylpyruvate → Homogentisate + CO2 in the cytosol. 4-Hydroxyphenylpyruvate-Dioxygenase-Rxn.E (EC 1.13.11.27), encoded by eta:ETA_15010.
- S-Adenosyl-L-methionine + 2-Octaprenyl-3-methyl-5-hydroxy-6-methoxy-1,4-benzoquinone ⇌ S-Adenosyl-homocysteine + Ubiquinone-8 + 3 H+ in the cytosol. R05614 (EC 2.1.1.64), encoded by dmz:X794_02625 or bhan:CGC63_11090 or bsaf:BSL056_18985 or caci:CLOAM1842 or abao:BEQ56_10890.
- 2-Octaprenyl-6-hydroxyphenol + S-Adenosyl-L-methionine ⇌ 2-Octaprenyl-6-methoxyphenol + S-Adenosyl-homocysteine + H+ in the cytosol. S-Adenosyl-L-Methionine:3-(All-Trans-Octaprenyl)Benzene-1,2-Diol 2-O-Methyltransferase (EC 2.1.1.222), encoded by dmz:X794_02625 or bhan:CGC63_11090 or bsaf:BSL056_18985 or caci:CLOAM1842 or abao:BEQ56_10890.
- 3-Polyprenylcatechol + S-Adenosyl-L-methionine ⇌ 2-Polyprenyl-6-methoxyphenol + S-Adenosyl-homocysteine + H+ in the cytosol. S-Adenosyl-L-Methionine:3-Polyprenylcatechol 1-O-Methyltransferase; (EC 2.1.1.-, 2.1.1.222), encoded by dmz:X794_02625 or bhan:CGC63_11090 or bsaf:BSL056_18985 or caci:CLOAM1842 or abao:BEQ56_10890.
- 2-Polyprenyl-3-methyl-5-hydroxy-6-methoxy-1,4-benzoquinone + S-Adenosyl-L-methionine ⇌ Q + S-Adenosyl-homocysteine in the cytosol. R08781 (EC 2.1.1.114, 2.1.1.64), encoded by dmz:X794_02625 or bhan:CGC63_11090 or bsaf:BSL056_18985 or caci:CLOAM1842 or abao:BEQ56_10890.
- 2-Polyprenyl-6-methoxy-1,4-benzoquinone + S-Adenosyl-L-methionine ⇌ 2-Polyprenyl-3-methyl-6-methoxy-1,4-benzoquinone + S-Adenosyl-homocysteine + H+ in the cytosol. R08774 (EC 2.1.1.201), encoded by ppac:PAP_00210 or abat:CFX1CAM_1193.
- 2dmmq7 + S-Adenosyl-L-methionine ⇌ mql7 + S-Adenosyl-homocysteine + H+ in the cytosol. S-Adenosyl-L-Methione:Demethylmenaquinone Methyltransferase (EC 2.1.1.163), encoded by ppac:PAP_00210 or abat:CFX1CAM_1193.
- Demethylmenaquinol + S-Adenosyl-L-methionine ⇌ Menaquinol + S-Adenosyl-homocysteine + H+ in the cytosol. S-adenosyl-L-methione:demethylmenaquinol methyltransferase (EC 2.1.1.163), encoded by ppac:PAP_00210 or abat:CFX1CAM_1193.
- NADH + H+ + mql7 ⇌ NAD + Menaquinol in the cytosol. Nadh:Menaquinone Oxidoreductase (EC 1.6.5.2), encoded by dto:TOL2_C35980 or bbp:BBPR_1114 or dwd:DSCW_49790 or cdf:CD630_08100 or faq:G5B39_00275 or cdc:CD196_1330 or dat:HRM2_16600 or ebv:F0358_01135 or mhi:Mhar_2273.
- 2-Octaprenyl-6-methoxy-1,4-benzoquinone + S-Adenosyl-L-methionine → 2-Octaprenyl-3-methyl-6-methoxy-1,4-benzoquinone + S-Adenosyl-homocysteine + H+ in the cytosol. rxn03397_c (EC 2.1.1.201), encoded by ppac:PAP_00210 or abat:CFX1CAM_1193.
- Demethylphylloquinone + S-Adenosyl-L-methionine → Vitamin K1 + S-Adenosyl-homocysteine + H+ in the cytosol. rxn04674 (EC 2.1.1.163), encoded by ppac:PAP_00210 or abat:CFX1CAM_1193.
- delta-Tocopherol + S-Adenosyl-L-methionine → beta-Tocopherol + S-Adenosyl-homocysteine + H+ in the cytosol. RXN-2562 (EC 2.1.1.95), encoded by plp:Ple7327_2620 or syp:SYNPCC7002_A1791.
- gamma-Tocopherol + S-Adenosyl-L-methionine → Vitamin E + S-Adenosyl-homocysteine + H+ in the cytosol. S-adenosyl-L-methionine:gamma-tocopherol 5-O-methyltransferase (EC 2.1.1.95), encoded by plp:Ple7327_2620 or syp:SYNPCC7002_A1791.
- 2-Polyprenylphenol + CO2 ⇌ 4-Hydroxy-3-polyprenylbenzoate + H+ in the cytosol. 4-hydroxy-3-polyprenylbenzoate carboxy-lyase (EC 4.1.1.-), encoded by din:Selin_2041.